One subsystem of 28133.89 (emmamglass/ProbioticsAndWomensHealth), a genome-scale metabolic model of Prevotella nigrescens: 4 reactions and 2 genes.
The model file names no subsystems; reactions are grouped by the subsystem or pathway that their identifiers have in BiGG, VMH, KEGG or MetaCyc, so a group may be only a fragment of its pathway.
Gene identifiers with a prefix, such as pspg:AK823_07300, appear to be sequence matches in KEGG and can belong to other species.

1. Toluene,NADPH:oxogen oxidoreductase (2-hydroxylating), EC 1.14.13.7
   Toluol + NADPH + O2 + H+ => o-Cresol + H2O + NADP  (cytosol)
   Genes: pspg:AK823_07300

2. o-Cresol,NADPH:oxogen oxidoreductase (2-hydroxylating), EC 1.14.13.7
   NADPH + O2 + H+ + o-Cresol => 3-Methylcatechol + H2O + NADP  (cytosol)
   Genes: pspg:AK823_07300

3. Dienelactone Hydrolase, EC 3.1.1.45
   2-Chloro-5-methyl-cis-dienelactone + H2O <=> 2-Chloro-5-methylmaleylacetate + H+  (cytosol)
   Genes: thc:TCCBUS3UF1_17280

4. Dienelactone Hydrolase, EC 3.1.1.45
   3-Chloro-2-methylmaleylacetate + H+ => 3-Chloro-2-methyldienelactone + H2O  (cytosol)
   Genes: thc:TCCBUS3UF1_17280

Subsystem: Toluene degradation